One subsystem of 888050.3 (emmamglass/ProbioticsAndWomensHealth), a genome-scale metabolic model of Schaalia cardiffensis F0333: 6 reactions and 2 genes.
The model file names no subsystems; reactions are grouped by the subsystem or pathway that their identifiers have in BiGG, VMH, KEGG or MetaCyc, so a group may be only a fragment of its pathway.
Gene identifiers with a prefix, such as rbs:RHODOSMS8_02289, appear to be sequence matches in KEGG and can belong to other species.

reaction | equation | compartment | EC | gene rule | PMID
Chloroacetic acid halidohydrolase | Chloroacetic acid + H2O <-> Cl- + Glycolate + H+ | cytosol | 3.8.1.2, 3.8.1.3 | rbs:RHODOSMS8_02289 | -
4-carboxymethylenebut-2-en-4-olide lactonohydrolase | trans-4-Carboxymethylenebut-2-en-4-olide + H2O <-> Maleylacetate + H+ | cytosol | 3.1.1.45 | hdt:HYPDE_37703 | -
4-Carboxymethylenebut-2-en-4-olide lactonohydrolase | 4-Carboxymethylenebut-2-en-4-olide + H2O <-> H+ + Maleylacetate | cytosol | 3.1.1.45 | hdt:HYPDE_37703 | -
4-carboxymethylenebut-2-en-4-olide lactonohydrolase | 2,5-Dichloro-carboxymethylenebut-2-en-4-olide + H2O -> 2,5-Dichloro-4-oxohex-2-enedioate + H+ | cytosol | 3.1.1.45 | hdt:HYPDE_37703 | -
2,3,5-trichlorodienelactone lactonohydrolase | 2,3,5-Trichlorodienelactone + H2O -> 2,3,5-Trichloromaleylacetate + H+ | cytosol | 3.1.1.45 | hdt:HYPDE_37703 | -
Protoanemonin lactonohydrolase | Protoanemonin + H2O <-> cis-Acetylacrylate + H+ | cytosol | 3.1.1.45 | hdt:HYPDE_37703 | -

Subsystem: Chlorocyclohexane and chlorobenzene degradation